Glycerolipid metabolism - Bacillus subtilis subsp. subtilis BSP1
KEGG pathway bsl00561
Organism: Bacillus subtilis subsp. subtilis BSP1 (Prokaryotes > Bacteria > Bacilli > Bacillus)
Projected from a reference pathway through KEGG orthologs, so not all of it need apply to this organism.
Class: Metabolism > Lipid metabolism

Acylglycerol degradation (module M00098, partly present)
(1) Triacylglycerol => 1,2-Diacyl-sn-glycerol. Triacylglycerol + H2O <=> 1,2-Diacyl-sn-glycerol + Fatty acid (R02250, EC 3.1.1.3). Catalysed by triacylglycerol lipase: A7A1_0587, A7A1_1928.
(2) 1,2-Diacyl-sn-glycerol => 1-Acylglycerol. 1,2-Diacyl-sn-glycerol + H2O <=> 1-Acylglycerol + Fatty acid (R02687, EC 3.1.1.3). Catalysed by triacylglycerol lipase: A7A1_0587, A7A1_1928.
(3) 1-Acylglycerol => Glycerol. Reaction R01351. No gene is listed for this step.

Further reactions
1-Acyl-sn-glycerol 3-phosphate => Phosphatidate. Phosphatidate + CoA <=> 1-Acyl-sn-glycerol 3-phosphate + Acyl-CoA (R02241, EC 2.3.1.51). Catalysed by 1-acyl-sn-glycerol-3-phosphate acyltransferase: A7A1_3773.
Glycerol => sn-Glycerol 3-phosphate. ATP + Glycerol <=> ADP + sn-Glycerol 3-phosphate (R00847, EC 2.7.1.30). Catalysed by glycerol kinase: A7A1_3798.
Acyl phosphate + sn-Glycerol 3-phosphate => 1-Acyl-sn-glycerol 3-phosphate. Acyl phosphate + sn-Glycerol 3-phosphate <=> 1-Acyl-sn-glycerol 3-phosphate + Orthophosphate (R12241, EC 2.3.1.275). Catalysed by acyl phosphate:glycerol-3-phosphate acyltransferase: A7A1_0695.
1,2-Diacyl-sn-glycerol => Phosphatidate. ATP + 1,2-Diacyl-sn-glycerol <=> ADP + Phosphatidate (R02240, EC 2.7.1.107). Catalysed by diacylglycerol kinase (ATP): A7A1_3137.
1,2-Diacyl-sn-glycerol => 3-D-Glucosyl-1,2-diacylglycerol. UDP-glucose + 1,2-Diacyl-sn-glycerol <=> UDP + 3-D-Glucosyl-1,2-diacylglycerol (R02689, EC 2.4.1.315). Catalysed by processive 1,2-diacylglycerol beta-glucosyltransferase: A7A1_2878.
3-D-Glucosyl-1,2-diacylglycerol => Diglucosyldiacylglycerol. 3-D-Glucosyl-1,2-diacylglycerol + UDP-glucose <=> Diglucosyldiacylglycerol + UDP (R04377, EC 2.4.1.315). Catalysed by processive 1,2-diacylglycerol beta-glucosyltransferase: A7A1_2878.
Diglucosyldiacylglycerol => Glycerophosphoglycoglycerolipid. Phosphatidylglycerol + Diglucosyldiacylglycerol <=> 1,2-Diacyl-sn-glycerol + Glycerophosphoglycoglycerolipid (R05081, EC 2.7.8.20). Catalysed by lipoteichoic acid synthase: A7A1_0642, A7A1_1769, A7A1_2553, A7A1_3557.
Digalactosyl-diacylglycerol => 1,2-Diacyl-3-beta-D-galactosyl-sn-glycerol. Digalactosyl-diacylglycerol + H2O <=> 1,2-Diacyl-3-beta-D-galactosyl-sn-glycerol + D-Galactose (R04470, EC 3.2.1.22). Catalysed by alpha-galactosidase: A7A1_1646; alpha-galactosidase: A7A1_2768.
alpha-Kojibiosyldiacylglycerol => Glycerophosphoglycoglycerolipid. Phosphatidylglycerol + alpha-Kojibiosyldiacylglycerol <=> 1,2-Diacyl-sn-glycerol + Glycerophosphoglycoglycerolipid (R10849, EC 2.7.8.20). Catalysed by lipoteichoic acid synthase: A7A1_0642, A7A1_1769, A7A1_2553, A7A1_3557.
D-Glyceraldehyde <=> D-Glycerate. D-Glyceraldehyde + NAD+ + H2O <=> D-Glycerate + NADH + H+ (R01752, EC 1.2.1.3). Catalysed by aldehyde dehydrogenase (NAD+): A7A1_0215, A7A1_1956, A7A1_2044, A7A1_2801.
D-Glycerate => 2-Phospho-D-glycerate. D-Glycerate + ATP <=> 2-Phospho-D-glycerate + ADP (R08572, EC 2.7.1.165). Catalysed by glycerate 2-kinase: A7A1_2400.
Glycerol <=> D-Glyceraldehyde. Glycerol + NADP+ <=> D-Glyceraldehyde + NADPH + H+ (R01041, EC 1.1.1.2). Catalysed by alcohol dehydrogenase (NADP+): A7A1_0342.
Acyl-[acyl-carrier protein] => Acyl phosphate. Acyl-[acyl-carrier protein] + Orthophosphate <=> Acyl phosphate + Acyl-carrier protein (R12240, EC 2.3.1.274). Catalysed by phosphate acyltransferase: A7A1_3496.
